SRR9220164.asm1 (Gibbons-Lab/2021_microbiome_course_data): Arginine and proline metabolism
Organism: an organism or community that the file does not name
58 reactions and 53 genes.
The model file names no subsystems; reactions are grouped by the subsystem or pathway that their identifiers have in BiGG, VMH, KEGG or MetaCyc, so a group may be only a fragment of its pathway.

reaction | equation | compartment | EC | gene rule | PMID
Acetylornithine deacetylase | N2-Acetyl-L-ornithine + H2O → Acetate + Ornithine | cytosol | 3.5.1.14, 3.5.1.16 | k141_286_81 or k141_6_62 | -
Ornithine carbamoyltransferase | Carbamoyl phosphate + Ornithine ⇌ L-Citrulline + H+ + Phosphate | cytosol | 2.1.3.3 | k141_220_15 | -
Argininosuccinate synthase | L-Aspartate + ATP + L-Citrulline → AMP + N(omega)-(L-Arginino)succinate + H+ + Diphosphate | cytosol | 6.3.4.5 | k141_6_65 or k141_72_50 | -
Argininosuccinate lyase | N(omega)-(L-Arginino)succinate ⇌ L-Arginine + Fumarate | cytosol | 4.3.2.1 | k141_6_65 or k141_72_50 | -
Arginine decarboxylase | L-Arginine + H+ → Agmatine + CO2 | cytosol | 4.1.1.19 | k141_19_14 or k141_40_83 | -
Agmatinase | Agmatine + H2O → Putrescine + Urea | cytosol | 3.5.3.11 | k141_19_12 | -
Putrescine Transaminase | 2-Oxoglutarate + Putrescine → 4-Aminobutanal + L-Glutamate | cytosol | 2.6.1.29, 2.6.1.82 | k141_254_5 or k141_56_6 | -
Aminobutyraldehyde dehydrogenase | 4-Aminobutanal + H2O + NAD+ → 4-Aminobutanoate + 2 H+ + NADH | cytosol | 1.2.1.-, 1.2.1.19, 1.2.1.3 | k141_266_13 or k141_286_51 or k141_5_33 | -
4-aminobutyrate transaminase | 4-Aminobutanoate + 2-Oxoglutarate → L-Glutamate + Succinic semialdehyde | cytosol | 2.6.1.19 | k141_254_5 or k141_286_53 or k141_95_56 | -
N-acetylglutamate synthase | Acetyl-CoA + L-Glutamate → N-Acetyl-L-glutamate + CoA + H+ | cytosol | 2.3.1.1 | k141_258_56 or k141_90_4 | -
Acetylglutamate kinase | N-Acetyl-L-glutamate + ATP → N-Acetyl-L-glutamyl 5-phosphate + ADP | cytosol | 2.7.2.8 | k141_6_64 | -
N-acetyl-g-glutamyl-phosphate reductase | N-Acetyl-L-glutamate 5-semialdehyde + NADP+ + Phosphate ⇌ N-Acetyl-L-glutamyl 5-phosphate + H+ + NADPH | cytosol | 1.2.1.38 | k141_6_63 | -
Acetylornithine transaminase | N2-Acetyl-L-ornithine + 2-Oxoglutarate ⇌ N-Acetyl-L-glutamate 5-semialdehyde + L-Glutamate | cytosol | 2.6.1.11 | k141_111_22 or k141_254_5 or k141_286_53 or k141_56_6 or k141_95_56 | -
N-acetylornithine deacetylase | N-Acetyl-L-glutamate 5-semialdehyde + H2O → Acetate + L-Glutamate 5-semialdehyde | cytosol | - | k141_6_62 | -
L-glutamate 5-semialdehyde dehydratase (spontaneous) | L-Glutamate 5-semialdehyde → 1-Pyrroline-5-carboxylate + H2O + H+ | cytosol | - | none (spontaneous) | -
1-pyrroline-5-carboxylate dehydrogenase | 1-Pyrroline-5-carboxylate + 2 H2O + NAD+ → L-Glutamate + H+ + NADH | cytosol | 1.2.1.88, 1.5.1.12 | k141_237_120 | -
Glutamate 5-kinase | ATP + L-Glutamate → ADP + L-Glutamate 5-phosphate | cytosol | 2.7.2.11 | k141_227_18 or k141_227_19 | -
Glutamate-5-semialdehyde dehydrogenase | L-Glutamate 5-phosphate + H+ + NADPH → L-Glutamate 5-semialdehyde + NADP+ + Phosphate | cytosol | 1.2.1.41 | k141_227_18 | -
Ornithine transaminase | 2-Oxoglutarate + Ornithine ⇌ L-Glutamate 5-semialdehyde + L-Glutamate | cytosol | 2.6.1.13 | k141_111_22 or k141_56_6 or k141_95_56 | -
2-keto-4-methylthiobutyrate transamination | 2-keto-4-methylthiobutyrate + L-Glutamate → 2-Oxoglutarate + L-Methionine | cytosol | 2.6.1.5, 2.6.1.57 | k141_79_19 | -
L erythro 4 Hydroxyglutamate2 oxoglutarate aminotransferase | 2-Oxoglutarate + L erythro 4 Hydroxyglutamate → 4 Hydroxy 2 oxoglutarate + L-Glutamate | cytosol | 2.6.1.23 | k141_119_103 or k141_17_20 or k141_215_27 or k141_249_75 or k141_5_28 or k141_79_19 | -
Succinylornithine transaminase | 2-Oxoglutarate + N2-Succinyl-L-ornithine → L-Glutamate + N2-Succinyl-L-glutamate 5-semialdehyde | cytosol | 2.6.1.81 | k141_111_22 or k141_95_56 | -
Succinylglutamic semialdehyde dehydrogenase | H2O + NAD+ + N2-Succinyl-L-glutamate 5-semialdehyde → 2 H+ + NADH + N2-Succinyl-L-glutamate | cytosol | 1.2.1.71 | k141_95_54 | -
Succinylglutamate desuccinylase | H2O + N2-Succinyl-L-glutamate → L-Glutamate + Succinate | cytosol | 3.5.1.96 | k141_95_52 | -
Glutamate 5 semialdehyde dehydrogenase | L-Glutamate 5-phosphate + H+ + NADH → L-Glutamate 5-semialdehyde + NAD+ + Phosphate | cytosol | 1.2.1.41 | k141_227_18 | -
Pyrroline-5-carboxylate reductase | 1-Pyrroline-5-carboxylate + 2 H+ + NADPH → NADP+ + L-Proline | cytosol | 1.5.1.2 | k141_236_38 | -
Proline dehydrogenase | FAD + L-Proline → 1-Pyrroline-5-carboxylate + FADH2 + H+ | cytosol | 1.5.-.-, 1.5.99.8 | k141_237_120 | -
Pyrroline-5-carboxylate reductase(nadh) | 1-Pyrroline-5-carboxylate + 2 H+ + NADH → NAD+ + L-Proline | cytosol | 1.5.1.2, 1.5.99.8 | k141_236_38 | -
Proline dehydrogenase (q8) | L-Proline + Ubiquinone-8 → 1-Pyrroline-5-carboxylate + H+ + Ubiquinol-8 | cytosol | - | k141_237_120 | -
PROR | L-Proline ⇌ D-Proline + H+ | cytosol | - | - | -
Succinate-semialdehyde dehydrogenase (NAD) | H2O + NAD+ + Succinic semialdehyde → 2 H+ + NADH + Succinate | cytosol | 1.2.1.16, 1.2.1.24 | k141_128_16 or k141_254_4 or k141_74_2 or k141_81_27 | -
Succinate-semialdehyde dehydrogenase (NADP) | H2O + NADP+ + Succinic semialdehyde → 2 H+ + NADPH + Succinate | cytosol | 1.2.1.16, 1.2.1.79 | k141_126_12 or k141_128_16 or k141_254_4 or k141_74_2 | -
Spermidine synthase | S-Adenosylmethioninamine + Putrescine → 5-Methylthioadenosine + H+ + Spermidine | cytosol | 2.5.1.16 | k141_245_16 | -
Methylthioadenosine nucleosidase | 5-Methylthioadenosine + H2O → 5-Methylthio-D-ribose + Adenine | cytosol | 3.2.2.16, 3.2.2.9 | k141_26_26 | -
5-methylthioribose kinase | 5-Methylthio-D-ribose + ATP → 5-Methylthio-5-deoxy-D-ribose 1-phosphate + ADP + H+ | cytosol | 2.7.1.100 | - | -
5-methylthioribose-1-phosphate isomerase | 5-Methylthio-5-deoxy-D-ribose 1-phosphate ⇌ 5-Methylthio-5-deoxy-D-ribulose 1-phosphate | cytosol | 5.3.1.23 | - | -
5-Methylthio-5-deoxy-D-ribulose 1-phosphate dehydratase | 5-Methylthio-5-deoxy-D-ribulose 1-phosphate → 2,3-diketo-5-methylthio-1-phosphopentane + H2O | cytosol | 4.2.1.109 | - | -
Glutathionylspermidine synthetase | ATP + Reduced glutathione + Spermidine → ADP + Glutathionylspermidine + H+ + Phosphate | cytosol | 6.3.1.8, 6.3.1.9 | k141_141_3 | -
Glutathionylspermidine amidase | Glutathionylspermidine + H2O → Reduced glutathione + Spermidine | cytosol | 3.5.1.-, 3.5.1.78 | k141_141_3 | -
Arginine racemase | L-Arginine ⇌ D-Arginine | cytosol | - | k141_79_20 | -
Arginine succinyltransferase | L-Arginine + Succinyl-CoA → CoA + H+ + N2-Succinyl-L-arginine | cytosol | 2.3.1.109 | k141_95_55 | -
Succinylarginine dihydrolase | 2 H2O + 2 H+ + N2-Succinyl-L-arginine → CO2 + 2 Ammonium + N2-Succinyl-L-ornithine | cytosol | 3.5.3.23 | k141_95_53 | -
Ornithine carbamoyltransferase  catabolic | L-Citrulline + H+ + Phosphate → Carbamoyl phosphate + Ornithine | cytosol | - | k141_220_15 | -
Ornithine Decarboxylase | H+ + Ornithine → CO2 + Putrescine | cytosol | 4.1.1.17 | k141_19_41 or k141_267_44 | -
Adenosylmethionine decarboxylase | S-Adenosyl-L-methionine + H+ → S-Adenosylmethioninamine + CO2 | cytosol | 4.1.1.50 | k141_245_17 | -
Aminopeptidase (pro-gly) | H2O + L-Prolinylglycine → Glycine + L-Proline | cytosol | - | k141_17_24 or k141_220_9 or k141_227_24 or k141_270_2 | -
Arginine decarboxylase | L-Arginine + H+ → Agmatine + CO2 | periplasm | 4.1.1.19 | k141_19_14 | -
Carbamoyl-phosphate synthase (glutamine-hydrolysing) | 2 ATP + L-Glutamine + H2O + Bicarbonate → 2 ADP + Carbamoyl phosphate + L-Glutamate + 2 H+ + Phosphate | cytosol | 6.3.5.5 | k141_219_6 or k141_298_78 or k141_298_79 or (k141_298_78 and k141_298_79) | -
Oxoarginine decarboxylase | 2-Oxoarginine + H+ → CO2 + 4-Guanidinobutanal | cytosol | 4.1.1.75 | - | -
4 Guanidinobutanoate | 4-Guanidinobutanal + H2O + NAD+ → 4 Guanidinobutanoate + 2 H+ + NADH | cytosol | 1.2.1.54 | k141_286_51 | -
4-Guanidinobutanoate amidinohydrolase | 4 Guanidinobutanoate + H2O → 4-Aminobutanoate + Urea | cytosol | 3.5.3.7 | k141_19_12 | -
L hydroxyproline reductase  NAD | L 1 Pyrroline 3 hydroxy 5 carboxylate + 2 H+ + NADH → Trans 4 Hydroxy L proline + NAD+ | cytosol | 1.5.1.12, 1.5.1.2 | k141_236_38 | -
L hydroxyproline reductase  NADP | L 1 Pyrroline 3 hydroxy 5 carboxylate + 2 H+ + NADPH ⇌ Trans 4 Hydroxy L proline + NADP+ | cytosol | 1.5.1.12, 1.5.1.2 | k141_236_38 | -
Trans-4-Hydroxy-L-proline:NAD+ 5-oxidoreductase Arginine and proline metabolism EC:1.5.1.2 | Trans 4 Hydroxy L proline + NAD+ ⇌ L 1 Pyrroline 3 hydroxy 5 carboxylate + 2 H+ + NADH | cytosol | 1.5.1.12, 1.5.1.2 | k141_237_120 | -
L-1-pyrroline-3-hydroxy-5-carboxylate dehydrogenase | L 1 Pyrroline 3 hydroxy 5 carboxylate + 2 H2O + NAD+ → L erythro 4 Hydroxyglutamate + H+ + NADH | cytosol | 1.2.1.88, 1.5.1.12 | k141_237_120 | -
PY5CCR | L 1 Pyrroline 3 hydroxy 5 carboxylate + NADH + 2 H+ → Trans 4 Hydroxy L proline + NAD+ | cytosol | - | k141_236_38 | -
PY5CCR2 | L 1 Pyrroline 3 hydroxy 5 carboxylate + NADPH + 2 H+ → Trans 4 Hydroxy L proline + NADP+ | cytosol | - | k141_236_38 | -
PY5CDHE | L 1 Pyrroline 3 hydroxy 5 carboxylate + 2 H2O + NADP+ → L erythro 4 Hydroxyglutamate + H+ + NADPH | cytosol | - | k141_237_120 | -